Genome-scale model of Yarrowia lipolytica W29 (yhong075-sketch/iyali26_gem): Transport, peroxisome
Organism: Yarrowia lipolytica
49 reactions and 5 genes.

reaction | equation | compartment | EC | gene rule | PMID
R908: octadecanoate (n-C18:0) transport | stearate [cytoplasm] <-> stearate [peroxisome] | several | - | - | -
R977: 4-hydroxy-2-oxoglutarate transport | 4-hydroxy-2-oxoglutarate [cytoplasm] <-> 4-hydroxy-2-oxoglutarate [peroxisome] | several | - | - | -
R1002: acetylcarnitine transport | O-acetylcarnitine [peroxisome] -> O-acetylcarnitine [cytoplasm] | several | - | - | -
R1010: AKG transporter, peroxisome | 2-oxoglutarate [cytoplasm] <-> 2-oxoglutarate [peroxisome] | several | - | - | -
R1020: aspartate-glutamate transporter | L-aspartate [cytoplasm] + L-glutamate [peroxisome] <-> L-glutamate [cytoplasm] + L-aspartate [peroxisome] | several | - | - | -
R1031: carnitine transport | (R)-carnitine [cytoplasm] -> (R)-carnitine [peroxisome] | several | - | - | -
R1032: carnitine-acetylcarnitine carrier | (R)-carnitine [cytoplasm] + O-acetylcarnitine [peroxisome] -> O-acetylcarnitine [cytoplasm] + (R)-carnitine [peroxisome] | several | - | - | -
R1051: CO2 transport | CO2 [cytoplasm] <-> CO2 [peroxisome] | several | - | - | -
R1056: coenzyme A transport | CoA [peroxisome] <-> CoA [cytoplasm] | several | - | - | -
R1100: diphosphate transport | diphosphate [cytoplasm] <-> diphosphate [peroxisome] | several | - | - | -
R1117: decanoate (n-C10:0) transport, cytoplasm-peroxisome | decanoate [cytoplasm] <-> decanoate [peroxisome] | several | - | YALI1_C05386g [YALI1C05386g] | -
R1118: laurate (n-C12:0) transport, cytoplasm-peroxisome | laurate [cytoplasm] <-> laurate [peroxisome] | several | - | YALI1_C05386g [YALI1C05386g] | -
R1119: myristate (n-C14:0) transport, cytoplasm-peroxisome | myristate [cytoplasm] <-> myristate [peroxisome] | several | - | YALI1_C05386g [YALI1C05386g] | -
R1120: palmitate (n-C16:0) transport, cytoplasm-peroxisome | palmitate [cytoplasm] <-> palmitate [peroxisome] | several | - | YALI1_C05386g [YALI1C05386g] | -
R1121: palmitoleate (n-C16:1) transport, cytoplasm-peroxisome | palmitoleate [cytoplasm] <-> palmitoleate [peroxisome] | several | - | YALI1_C05386g [YALI1C05386g] | -
R1122: octanoate (n-C8:0) transport, cytoplasm-peroxisome | octanoate [cytoplasm] <-> octanoate [peroxisome] | several | - | YALI1_C05386g [YALI1C05386g] | -
R1150: glyoxylate transport | glyoxylate [cytoplasm] <-> glyoxylate [peroxisome] | several | - | - | -
R1208: L-erythro-4-hydroxyglutamate transport | erythro-4-hydroxy-L-glutamic acid [cytoplasm] <-> erythro-4-hydroxy-L-glutamic acid [peroxisome] | several | - | - | -
R1271: NMN transport | NMN [cytoplasm] <-> NMN [peroxisome] | several | - | - | -
R1279: O2 transport | oxygen [cytoplasm] <-> oxygen [peroxisome] | several | - | - | -
R1286: oxidized thioredoxin transport | TRX1-disulphide [cytoplasm] <-> TRX1-disulphide [peroxisome] | several | - | - | -
R1313: reduced thioredoxin transport | TRX1 [cytoplasm] <-> TRX1 [peroxisome] | several | - | - | -
R1352: tyrosine transport | L-tyrosine [cytoplasm] <-> L-tyrosine [peroxisome] | several | - | - | -
R1362: water diffusion | H2O [cytoplasm] <-> H2O [peroxisome] | several | - | - | -
R1470: fatty acyl-CoA transport via ABC system (C12:0) | H2O [cytoplasm] + ATP [cytoplasm] + lauroyl-CoA [cytoplasm] -> phosphate [cytoplasm] + ADP [cytoplasm] + lauroyl-CoA [peroxisome] | several | - | YALI1_D05320g [YALI1D05320g] and COBRAProtein888 [YALI1A06361g] | -
R1471: fatty acyl-CoA transport via ABC system (C14:0) | H2O [cytoplasm] + ATP [cytoplasm] + myristoyl-CoA [cytoplasm] -> phosphate [cytoplasm] + ADP [cytoplasm] + myristoyl-CoA [peroxisome] | several | - | YALI1_D05320g [YALI1D05320g] and COBRAProtein888 [YALI1A06361g] | -
R1472: fatty acyl-CoA transport via ABC system (C16:0) | H2O [cytoplasm] + ATP [cytoplasm] + palmitoyl-CoA [cytoplasm] -> phosphate [cytoplasm] + ADP [cytoplasm] + palmitoyl-CoA [peroxisome] | several | - | YALI1_D05320g [YALI1D05320g] and COBRAProtein888 [YALI1A06361g] | -
R1473: fatty acyl-CoA transport via ABC system (C16:1) | H2O [cytoplasm] + ATP [cytoplasm] + palmitoleoyl-CoA [cytoplasm] -> phosphate [cytoplasm] + ADP [cytoplasm] + palmitoleoyl-CoA [peroxisome] | several | - | YALI1_D05320g [YALI1D05320g] and COBRAProtein888 [YALI1A06361g] | -
R2166: Hexadecenoyl-CoA transport | Hexadecenoyl-CoA [cytoplasm] <-> palmitoleoyl-CoA [peroxisome] | several | 5.3.3.8 | - | -
R1474: fatty acyl-CoA transport via ABC system (C18:0) | H2O [cytoplasm] + ATP [cytoplasm] + stearoyl-CoA [cytoplasm] -> phosphate [cytoplasm] + ADP [cytoplasm] + stearoyl-CoA [peroxisome] | several | - | YALI1_D05320g [YALI1D05320g] and COBRAProtein888 [YALI1A06361g] | -
R1475: fatty acyl-CoA transport via ABC system (C18:1) | H2O [cytoplasm] + ATP [cytoplasm] + oleoyl-CoA [cytoplasm] -> phosphate [cytoplasm] + ADP [cytoplasm] + oleoyl-CoA [peroxisome] | several | - | YALI1_D05320g [YALI1D05320g] and COBRAProtein888 [YALI1A06361g] | -
R1476: fatty acyl-CoA transport via ABC system (C20:0) | H2O [cytoplasm] + ATP [cytoplasm] + icosanoyl-CoA [cytoplasm] -> H+_p+1 [cytoplasm] + phosphate [cytoplasm] + ADP [cytoplasm] + icosanoyl-CoA [peroxisome] | several | - | YALI1_D05320g [YALI1D05320g] and COBRAProtein888 [YALI1A06361g] | -
R1162: H+ diffusion | H+_p+1 [cytoplasm] <-> H+_p+1 [peroxisome] | several | - | - | -
R816: ADP/ATP transporter | H+_p+1 [peroxisome] + ATP [cytoplasm] + ADP [peroxisome] -> H+_p+1 [cytoplasm] + ADP [cytoplasm] + ATP [peroxisome] | several | - | YALI1_E03623g [YALI1E03623g] | -
R2269: Acetate transport | Acetate [peroxisome] + H+_p+1 [cytoplasm] <-> acetate [cytoplasm] | several | - | - | -
R821: AMP/ATP transporter | H+_p+1 [peroxisome] + ATP [cytoplasm] + AMP [peroxisome] -> H+_p+1 [cytoplasm] + AMP [cytoplasm] + ATP [peroxisome] | several | - | YALI1_E03623g [YALI1E03623g] | -
R1477: fatty acyl-CoA transport via ABC system (C22:0) | H2O [cytoplasm] + ATP [cytoplasm] + docosanoyl-CoA [cytoplasm] -> phosphate [cytoplasm] + ADP [cytoplasm] + docosanoyl-CoA [peroxisome] | several | - | YALI1_D05320g [YALI1D05320g] and COBRAProtein888 [YALI1A06361g] | -
R1478: fatty acyl-CoA transport via ABC system (C24:0) | H2O [cytoplasm] + ATP [cytoplasm] + tetracosanoyl-CoA [cytoplasm] -> phosphate [cytoplasm] + ADP [cytoplasm] + tetracosanoyl-CoA [peroxisome] | several | - | YALI1_D05320g [YALI1D05320g] and COBRAProtein888 [YALI1A06361g] | -
R1479: fatty acyl-CoA transport via ABC system (C26:0) | H2O [cytoplasm] + ATP [cytoplasm] + hexacosanoyl-CoA [cytoplasm] -> phosphate [cytoplasm] + ADP [cytoplasm] + hexacosanoyl-CoA [peroxisome] | several | - | YALI1_D05320g [YALI1D05320g] and COBRAProtein888 [YALI1A06361g] | -
R1480: butyrate (n-C4:0) transport, cytoplasm-peroxisome | butyrate [cytoplasm] <-> butyrate [peroxisome] | several | - | YALI1_C05386g [YALI1C05386g] | -
R1481: hexanoate (n-C6:0) transport, cytoplasm-peroxisome | hexanoate [cytoplasm] <-> hexanoate [peroxisome] | several | - | YALI1_C05386g [YALI1C05386g] or YALI1_E20016g [YALI1E20016g] | -
R1482: octadecenoate (n-C18:1) transport, cytoplasm-peroxisome | oleate [cytoplasm] <-> oleate [peroxisome] | several | - | YALI1_C05386g [YALI1C05386g] | -
R1874: fatty acyl-CoA transport via ABC system (C18:2) | H2O [cytoplasm] + ATP [cytoplasm] + linoleoyl-CoA [cytoplasm] -> phosphate [cytoplasm] + ADP [cytoplasm] + linoleoyl-CoA [peroxisome] | several | - | YALI1_D05320g [YALI1D05320g] and COBRAProtein888 [YALI1A06361g] | -
R1877: octadecenoate (n-C18:1) transport, cytoplasm-peroxisome | linoleate [cytoplasm] <-> linoleate [peroxisome] | several | - | YALI1_C05386g [YALI1C05386g] | -
R2174: Glycolate transport | Glycolate [cytoplasm] <-> Glycolate [peroxisome] | several | - | - | -
R2175: Glycolate transport | hydrogen peroxide [cytoplasm] <-> Hydrogen peroxide [peroxisome] | several | - | - | -
R1046: citrate/isocitrate antiport | citrate [cytoplasm] + isocitrate [peroxisome] <-> citrate [peroxisome] + isocitrate [cytoplasm] | several | - | - | -
R1047: citrate/malate antiport | citrate [peroxisome] + (S)-malate [cytoplasm] <-> citrate [cytoplasm] + (S)-malate [peroxisome] | several | - | - | -
R1248: malate/oxaloacetate shuttle | oxaloacetate [cytoplasm] + (S)-malate [peroxisome] <-> oxaloacetate [peroxisome] + (S)-malate [cytoplasm] | several | - | - | -

Genes: YALI1_E03623g, YALI1_C05386g, YALI1_D05320g, COBRAProtein888, YALI1_E20016g